# RNA degradation - Pseudomonas aeruginosa PA1
KEGG pathway paep03018
Organism: Pseudomonas aeruginosa PA1 (Prokaryotes > Bacteria > other Gammaproteobacteria > Pseudomonas)
Projected from a reference pathway through KEGG orthologs, so not all of it need apply to this organism.
Class: Genetic Information Processing > Folding, sorting and degradation

Genes:
  PA1S_01700: RNA pyrophosphohydrolase [K08311; EC 3.6.1.-]
  PA1S_10515: ribonuclease E [K08300; EC 3.1.26.12]
  PA1S_05515: RNA helicase [K03732; EC 5.6.2.7]
  eno (PA1S_07235): enolase [K01689; EC 4.2.1.11]
  PA1S_25700: polynucleotide phosphorylase/polyadenylase [K00962; EC 2.7.7.8]
  PA1S_02170: DEAD/DEAH box helicase [K11927; EC 5.6.2.7]
  PA1S_05080: DEAD/DEAH box helicase [K11927; EC 5.6.2.7]
  PA1S_26785: exoribonuclease R [K12573; EC 3.1.13.1]
  PA1S_11215: RNA helicase [K05592; EC 5.6.2.7]
  PA1S_08625: ATP-dependent DNA helicase RecQ [K03654; EC 5.6.2.4]
  rho (PA1S_28340): transcription termination factor Rho [K03628]
  dnaK (PA1S_25815): molecular chaperone DnaK [K04043]
  groEL (PA1S_23825): molecular chaperone GroEL [K04077; EC 5.6.1.7]
  PA1S_26830: RNA-binding protein [K03666]
  PA1S_28355: polyphosphate kinase [K00937; EC 2.7.4.1]
  PA1S_00745: polyphosphate kinase [K22468; EC 2.7.4.34]
  PA1S_13475: polyphosphate kinase [K22468; EC 2.7.4.34]
  PA1S_25635: poly(A) polymerase [K00970; EC 2.7.7.19]
